# Cardiolipin Biosynthesis CL(10:0/10:0/a-21:0/25:0) (SMP0175659, PW177351)

Organism: Homo sapiens
Category: Metabolic

## Summary
Cardiolipin (CL) is an important component of the inner mitochondrial membrane where it constitutes about 20% of the total lipid composition. It is essential for the optimal function of numerous enzymes that are involved in mitochondrial energy metabolism (Wikipedia). Cardiolipin biosynthesis occurs mainly in the mitochondria, but there also exists an alternative synthesis route for CDP-diacylglycerol that takes place in the endoplasmic reticulum. This second route may supplement this pathway. All membrane-localized enzymes are coloured dark green in the image. First, dihydroxyacetone phosphate (or glycerone phosphate) from glycolysis is used by the cytosolic enzyme glycerol-3-phosphate dehydrogenase [NAD(+)] to synthesize sn-glycerol 3-phosphate. Second, the mitochondrial outer membrane enzyme glycerol-3-phosphate acyltransferase esterifies an acyl-group to the sn-1 position of sn-glycerol 3-phosphate to form 1-acyl-sn-glycerol 3-phosphate (lysophosphatidic acid or LPA). Third, the enzyme 1-acyl-sn-glycerol-3-phosphate acyltransferase converts LPA into phosphatidic acid (PA or 1,2-diacyl-sn-glycerol 3-phosphate) by esterifying an acyl-group to the sn-2 position of the glycerol backbone. PA is then transferred to the inner mitochondrial membrane to continue cardiolipin synthesis. Fourth, magnesium-dependent phosphatidate cytidylyltransferase catalyzes the conversion of PA into CDP-diacylglycerol. Fifth, CDP-diacylglycerol--glycerol-3-phosphate 3-phosphatidyltransferase synthesizes phosphatidylglycerophosphate (PGP). Sixth, phosphatidylglycerophosphatase and protein-tyrosine phosphatase dephosphorylates PGP to form phosphatidylglycerol (PG). Last, cardiolipin synthase catalyzes the synthesis of cardiolipin by transferring a phosphatidyl group from a second CDP-diacylglycerol to PG. It requires a divalent metal cation cofactor.

## References
PMID 16678169, PMID 21173190, PMID 22409430, PMID 16460752, PMID 24549054, PMID 7772607, PMID 14702039, PMID 17974005